Glycerophospholipid metabolism in Wolbachia pipientis wMel
Subsystem of Path2Models BMID000000141406, a genome-scale metabolic model of Wolbachia pipientis wMel. It holds 41 reactions and 103 genes.
The model assigns no subsystems; reactions are grouped by the KEGG pathway of their KEGG reaction, so a group may be only a fragment of its pathway. Arrows are two-way because the pipeline did not curate directions.

- H(+) + CMP + 3-sn-phosphatidyl-L-serine <=> a CDP-diacylglycerol + L-serine in the intracellular. CDP-diacylglycerol:L-serine 3-phosphatidyltransferase (EC 2.7.8.8), encoded by WD1048 or MetaCyc_FBGN0037010_MONOMER. KEGG R01800.
- H(+) + diphosphate(3-) + a CDP-diacylglycerol <=> H(+) + a 1,2-diacylglycerol-3-phosphate + CTP(3-) in the intracellular. CTP:phosphatidate cytidyltransferase (EC 2.7.7.41), encoded by WD0526 or MetaCyc_FBGN0010350_MONOMER or MetaCyc_FBGN0034141_MONOMER. KEGG R01799.
- a 1,2-diacylglycerol-3-phosphate + CoA <=> 1-acyl-sn-glycerol 3-phosphate + acyl-CoA in the intracellular. acyl-CoA:1-acyl-sn-glycerol-3-phosphate 2-O-acyltransferase (EC 2.3.1.51), encoded by WD1149 or MetaCyc_FBGN0038659_MONOMER or MetaCyc_FBGN0023196_MONOMER or MetaCyc_FBGN0030421_MONOMER or MetaCyc_FBGN0031132_MONOMER or MetaCyc_FBGN0036622_MONOMER or MetaCyc_FBGN0036623_MONOMER or MetaCyc_FBGN0034971_MONOMER or MetaCyc_FBGN0026718_MONOMER. KEGG R02241.
- CoA + 1-acyl-sn-glycerol 3-phosphate <=> acyl-CoA + sn-glycerol 3-phosphate(2-) in the intracellular. acyl-CoA:sn-glycerol-3-phosphate 1-O-acyltransferase (EC 2.3.1.15), encoded by WD0986 or WD1045 or MetaCyc_FBGN0031043_MONOMER or MetaCyc_FBGN0027579_MONOMER or MetaCyc_FBGN0040212_MONOMER. KEGG R00851.
- CoA + 1-acylglycerone 3-phosphate <=> acyl-CoA + glycerone phosphate in the intracellular. Acyl-CoA:glycerone-phosphate O-acyltransferase (EC 2.3.1.42), encoded by MetaCyc_FBGN0040212_MONOMER. KEGG R01013.
- a 1,2-diacyl-sn-glycero-3-phosphocholine + CoA <=> acyl-CoA + 1-acylglycerophosphocholine in the intracellular. Acyl-CoA:1-acyl-sn-glycero-3-phosphocholine O-acyltransferase (EC 2.3.1.23, 2.3.1.51), encoded by MetaCyc_FBGN0052699_MONOMER. KEGG R01318.
- H(+) + fatty acid anion + 1-acylglycerophosphocholine <=> H(+) + a 1,2-diacyl-sn-glycero-3-phosphocholine + H2O in the intracellular. Phosphatidylcholine 2-acylhydrolase (EC 3.1.1.4), encoded by MetaCyc_FBGN0046710_MONOMER or MetaCyc_FBGN0046707_MONOMER or MetaCyc_FBGN0046708_MONOMER or MetaCyc_FBGN0046712_MONOMER or MetaCyc_FBGN0046709_MONOMER or MetaCyc_FBGN0046711_MONOMER or MetaCyc_FBGN0029720_MONOMER or MetaCyc_FBGN0029761_MONOMER or MetaCyc_FBGN0030013_MONOMER or MetaCyc_FBGN0052741_MONOMER or MetaCyc_FBGN0259161_MONOMER or MetaCyc_FBGN0039655_MONOMER or MetaCyc_FBGN0085404_MONOMER or MetaCyc_FBGN0036053_MONOMER or MetaCyc_FBGN0036184_MONOMER or MetaCyc_FBGN0036366_MONOMER or MetaCyc_FBGN0036545_MONOMER or MetaCyc_FBGN0033170_MONOMER or MetaCyc_FBGN0050184_MONOMER or MetaCyc_FBGN0050503_MONOMER. KEGG R01313, R01315.
- H(+) + choline phosphate + 1,2-diacyl-sn-glycerol <=> a 1,2-diacyl-sn-glycero-3-phosphocholine + H2O in the intracellular. Phosphatidylcholine cholinephosphohydrolase (EC 3.1.4.3), encoded by MetaCyc_FBGN0004625_MONOMER or MetaCyc_FBGN0038008_MONOMER or MetaCyc_FBGN0036836_MONOMER or MetaCyc_FBGN0036837_MONOMER or MetaCyc_FBGN0031566_MONOMER or MetaCyc_FBGN0032402_MONOMER or MetaCyc_FBGN0032845_MONOMER. KEGG R01312.
- H(+) + 2-acylglycerophosphocholine + fatty acid anion <=> H(+) + a 1,2-diacyl-sn-glycero-3-phosphocholine + H2O in the intracellular. Phosphatidylcholine 1-acylhydrolase (EC 3.1.1.32), encoded by MetaCyc_FBGN0038398_MONOMER or MetaCyc_FBGN0039470_MONOMER or MetaCyc_FBGN0039471_MONOMER or MetaCyc_FBGN0039472_MONOMER or MetaCyc_FBGN0039473_MONOMER or MetaCyc_FBGN0039474_MONOMER or MetaCyc_FBGN0039475_MONOMER or MetaCyc_FBGN0039476_MONOMER or MetaCyc_FBGN0035697_MONOMER or MetaCyc_FBGN0031405_MONOMER or MetaCyc_FBGN0031990_MONOMER. KEGG R01314, R01316.
- H(+) + a 1,2-diacylglycerol-3-phosphate + choline <=> a 1,2-diacyl-sn-glycero-3-phosphocholine + H2O in the intracellular. Phosphatidylcholine phosphatidohydrolase (EC 3.1.4.4), encoded by MetaCyc_FBGN0013310_MONOMER or MetaCyc_FBGN0033075_MONOMER. KEGG R01310.
- H(+) + a 1,2-diacyl-sn-glycero-3-phosphocholine + S-adenosyl-L-homocysteine <=> S-adenosyl-L-methionine + phosphatidyl-N,N-dimethylethanolamine in the intracellular. S-Adenosyl-L-methionine:phosphatidyl-N-dimethylethanolamine N-methyltransferase (EC 2.1.1.16, 2.1.1.71), no gene assigned. KEGG R01320.
- H(+) + S-adenosyl-L-homocysteine + phosphatidyl-N,N-dimethylethanolamine <=> S-adenosyl-L-methionine + phosphatidyl-N-methylethanolamine in the intracellular. S-Adenosyl-L-methionine:phosphatidyl-N-methylethanolamine N-methyltransferase (EC 2.1.1.16, 2.1.1.71), no gene assigned. KEGG R03424.
- H(+) + N-methylethanolaminium phosphate(1-) + S-adenosyl-L-homocysteine <=> S-adenosyl-L-methionine + phosphoethanolamine in the intracellular. S-Adenosyl-L-methionine:ethanolamine-phosphate N-methyltransferase (EC 2.1.1.103), no gene assigned. KEGG R02037.
- H(+) + S-adenosyl-L-homocysteine + N,N-dimethylethanolamine phosphate(1-) <=> N-methylethanolaminium phosphate(1-) + S-adenosyl-L-methionine in the intracellular. S-Adenosyl-L-methionine:methylethanolamine phosphate N-methyltransferase (EC 2.1.1.103), no gene assigned. KEGG R06868.
- H(+) + S-adenosyl-L-homocysteine + choline phosphate <=> S-adenosyl-L-methionine + N,N-dimethylethanolamine phosphate(1-) in the intracellular. S-Adenosyl-L-methionine:phosphodimethylethanolamine N-methyltransferase (EC 2.1.1.103), no gene assigned. KEGG R06869.
- H(+) + diphosphate(3-) + CDP-ethanolamine(1-) <=> H(+) + phosphoethanolamine + CTP(3-) in the intracellular. CTP:ethanolamine-phosphate cytidylyltransferase (EC 2.7.7.14), encoded by MetaCyc_FBGN0032482_MONOMER. KEGG R02038.
- H(+) + a 1,2-diacylglycerol-3-phosphate + CDP <=> 1,2-diacyl-sn-glycerol + CTP(3-) in the intracellular. CTP:1,2-diacyl-sn-glycerol 3-phosphotransferase (EC 2.7.1.174), encoded by WD1163. KEGG R09944.
- H(+) + a 1,2-diacylglycerol-3-phosphate + ADP <=> ATP + 1,2-diacyl-sn-glycerol in the intracellular. ATP:1,2-diacylglycerol 3-phosphotransferase (EC 2.7.1.107), encoded by WD1163 or MetaCyc_FBGN0030300_MONOMER or MetaCyc_FBGN0085373_MONOMER or MetaCyc_FBGN0037315_MONOMER or MetaCyc_FBGN0051140_MONOMER or MetaCyc_FBGN0085413_MONOMER or MetaCyc_FBGN0052484_MONOMER or MetaCyc_FBGN0020930_MONOMER or MetaCyc_FBGN0085390_MONOMER or MetaCyc_FBGN0032206_MONOMER. KEGG R02240.
- 1,2-diacyl-sn-glycerol + phosphate <=> a 1,2-diacylglycerol-3-phosphate + H2O in the intracellular. 1,2-diacyl-sn-glycerol 3-phosphate phosphohydrolase (EC 3.1.3.4, 3.1.3.81), encoded by WD1163 or MetaCyc_FBGN0002781_MONOMER or MetaCyc_FBGN0037341_MONOMER or MetaCyc_FBGN0037163_MONOMER or MetaCyc_FBGN0037164_MONOMER or MetaCyc_FBGN0037165_MONOMER or MetaCyc_FBGN0037166_MONOMER or MetaCyc_FBGN0037167_MONOMER or MetaCyc_FBGN0016078_MONOMER or MetaCyc_FBGN0041087_MONOMER. KEGG R02239.
- H(+) + a 1,2-diacyl-sn-glycero-3-phosphocholine + CMP <=> CDP-choline(1-) + 1,2-diacyl-sn-glycerol in the intracellular. CDP-choline:1,2-diacyl-sn-glycerol cholinephosphotransferase (EC 2.7.8.2), encoded by MetaCyc_FBGN0031948_MONOMER. KEGG R01321.
- H(+) + CMP + sn-glycero-3-phosphoethanolamine zwitterion <=> CDP-ethanolamine(1-) + 1,2-diacyl-sn-glycerol in the intracellular. CDPethanolamine:1,2-diacylglycerol ethanolaminephosphotransferase (EC 2.7.8.1), encoded by MetaCyc_FBGN0033844_MONOMER. KEGG R02057.
- H(+) + choline phosphate + CTP(3-) <=> H(+) + diphosphate(3-) + CDP-choline(1-) in the intracellular. CTP:choline-phosphate cytidylyltransferase (EC 2.7.7.15), encoded by MetaCyc_FBGN0035231_MONOMER or MetaCyc_FBGN0041342_MONOMER. KEGG R01890.
- diphosphate(3-) + sn-3-O-(geranylgeranyl)glycerol 1-phosphate(2-) <=> sn-glycerol 1-phosphate(2-) + Geranylgeranyl diphosphate in the intracellular. Geranylgeranyl diphosphate:sn-glyceryl phosphate geranylgeranyltransferase (EC 2.5.1.41), no gene assigned. KEGG R04158.
- H(+) + NADPH + glycerone phosphate <=> sn-glycerol 1-phosphate(2-) + NADP(+) in the intracellular. sn-Glycerol-1-phosphate:NADP 2-oxidoreductase (EC 1.1.1.261), no gene assigned. KEGG R05680.
- H(+) + NADPH + glycerone phosphate <=> NADP(+) + sn-glycerol 3-phosphate(2-) in the intracellular. sn-Glycerol-3-phosphate:NADP+ 2-oxidoreductase (EC 1.1.1.261, 1.1.1.94), encoded by WD0731. KEGG R00844.
- H(+) + NADH(2-) + glycerone phosphate <=> sn-glycerol 3-phosphate(2-) + NAD(+) in the intracellular. sn-Glycerol-3-phosphate:NAD+ 2-oxidoreductase (EC 1.1.1.261, 1.1.1.8, 1.1.1.94), encoded by WD0731 or MetaCyc_FBGN0051169_MONOMER or MetaCyc_FBGN0034825_MONOMER or MetaCyc_FBGN0001128_MONOMER. KEGG R00842.
- H2O + 3-(3-sn-phosphatidyl)-sn-glycerol 1-phosphate <=> sn-glycerol 3-phosphate(2-) + phosphate in the intracellular. Phosphatidylglycerophosphate phosphohydrolase (EC 3.1.3.27), encoded by WD0730. KEGG R02029.
- H(+) + CMP + 3-(3-sn-phosphatidyl)-sn-glycerol 1-phosphate <=> a CDP-diacylglycerol + sn-glycerol 3-phosphate(2-) in the intracellular. CDP-diacylglycerol:sn-glycerol-3-phosphate 3-phosphatidyltransferase (EC 2.7.8.5), encoded by WD0487 or MetaCyc_FBGN0038649_MONOMER. KEGG R01801.
- H(+) + CMP + a cardiolipin <=> a CDP-diacylglycerol + sn-glycerol 3-phosphate(2-) in the intracellular. CDP-diacylglycerol:phosphatidylglycerol 3-phosphatidyltransferase (EC 2.7.8.-, 2.7.8.5), no gene assigned. KEGG R02030.
- H(+) + CMP + a 1-phosphatidyl-1D-myo-inositol <=> myo-inositol + a CDP-diacylglycerol in the intracellular. CDP-diacylglycerol:myo-inositol 3-phosphatidyltransferase (EC 2.7.8.11), encoded by MetaCyc_FBGN0030670_MONOMER. KEGG R01802.
- alditol + a cardiolipin <=> 2 sn-glycerol 3-phosphate(2-) in the intracellular. R07390 (EC 2.7.8.-), no gene assigned. KEGG R07390.
- Geranylgeranyl diphosphate + sn-3-O-(geranylgeranyl)glycerol 1-phosphate(2-) <=> diphosphate(3-) + 2,3-bis-O-(geranylgeranyl)glycerol 1-phosphate(2-) in the intracellular. Geranylgeranyl diphosphate:sn-3-O-(geranylgeranyl)glycerol 1-phosphate geranylgeranyltransferase (EC 2.5.1.42), no gene assigned. KEGG R04520.
- H(+) + diphosphate(3-) + CDP-2,3-bis-O-(geranylgeranyl)-sn-glycerol <=> H(+) + 2,3-bis-O-(geranylgeranyl)glycerol 1-phosphate(2-) + CTP(3-) in the intracellular. CTP:2,3-bis-O-(geranylgeranyl)-sn-glycerol-1-phosphate cytidylyltransferase (EC 2.7.7.67), no gene assigned. KEGG R08966.
- H(+) + phosphoethanolamine + ADP <=> ethanolamine + ATP in the intracellular. ATP:ethanolamine O-phosphotransferase (EC 2.7.1.82), encoded by MetaCyc_FBGN0000536_MONOMER or MetaCyc_FBGN0032955_MONOMER. KEGG R01468.
- ethanolamine + 3-sn-phosphatidyl-L-serine <=> sn-glycero-3-phosphoethanolamine zwitterion + L-serine in the intracellular. L-1-phosphatidylethanolamine:L-serine phosphatidyltransferase (EC 2.7.8.29), encoded by WD1049. KEGG R07376.
- H(+) + 3-sn-phosphatidyl-L-serine <=> CO(2) + sn-glycero-3-phosphoethanolamine zwitterion in the intracellular. Phsophatidyl-L-serine carboxy-lyase (EC 4.1.1.65), encoded by WD1049 or MetaCyc_FBGN0026576_MONOMER. KEGG R02055.
- H2O + acetylcholine <=> H(+) + acetate + choline in the intracellular. Acetylcholine aectylhydrolase (EC 3.1.1.7, 3.1.1.8), encoded by MetaCyc_FBGN0000024_MONOMER. KEGG R01026.
- H(+) + choline phosphate + ADP <=> ATP + choline in the intracellular. ATP:choline phosphotransferase (EC 2.7.1.32), encoded by MetaCyc_FBGN0000536_MONOMER or MetaCyc_FBGN0032955_MONOMER. KEGG R01021.
- H2O + choline phosphate <=> phosphate + choline in the intracellular. Phosphocholine phosphohydrolase (EC 2.7.7.15, 3.1.3.75), no gene assigned. KEGG R06871.
- CoA + acetylcholine <=> acetyl-CoA(4-) + choline in the intracellular. Acetyl-CoA:choline O-acetyltransferase (EC 2.3.1.6), encoded by MetaCyc_FBGN0000303_MONOMER. KEGG R01023.
- H2O + 2-acylglycerophosphocholine <=> H(+) + L-alpha-glycerophosphocholine + fatty acid anion in the intracellular. R02744 (EC 3.1.1.5), encoded by MetaCyc_FBGN0003656_MONOMER or MetaCyc_FBGN0029689_MONOMER or MetaCyc_FBGN0037759_MONOMER or MetaCyc_FBGN0037842_MONOMER or MetaCyc_FBGN0031735_MONOMER. KEGG R02744, R02747.

Genes: WD1048, MetaCyc_FBGN0037010_MONOMER, WD1149, MetaCyc_FBGN0038659_MONOMER, MetaCyc_FBGN0023196_MONOMER, MetaCyc_FBGN0030421_MONOMER, MetaCyc_FBGN0031132_MONOMER, MetaCyc_FBGN0036622_MONOMER, MetaCyc_FBGN0036623_MONOMER, MetaCyc_FBGN0034971_MONOMER, MetaCyc_FBGN0026718_MONOMER, WD0986, WD1045, MetaCyc_FBGN0031043_MONOMER, MetaCyc_FBGN0027579_MONOMER, MetaCyc_FBGN0040212_MONOMER, WD1163, MetaCyc_FBGN0030300_MONOMER, MetaCyc_FBGN0085373_MONOMER, MetaCyc_FBGN0037315_MONOMER, MetaCyc_FBGN0051140_MONOMER, MetaCyc_FBGN0085413_MONOMER, MetaCyc_FBGN0052484_MONOMER, MetaCyc_FBGN0020930_MONOMER, MetaCyc_FBGN0085390_MONOMER, MetaCyc_FBGN0032206_MONOMER, WD0731, MetaCyc_FBGN0051169_MONOMER, MetaCyc_FBGN0034825_MONOMER, MetaCyc_FBGN0001128_MONOMER, WD0730, WD0526, MetaCyc_FBGN0010350_MONOMER, MetaCyc_FBGN0034141_MONOMER, WD1049, MetaCyc_FBGN0026576_MONOMER, WD0487, MetaCyc_FBGN0038649_MONOMER, MetaCyc_FBGN0002781_MONOMER, MetaCyc_FBGN0037341_MONOMER, MetaCyc_FBGN0037163_MONOMER, MetaCyc_FBGN0037164_MONOMER, MetaCyc_FBGN0037165_MONOMER, MetaCyc_FBGN0037166_MONOMER, MetaCyc_FBGN0037167_MONOMER, MetaCyc_FBGN0016078_MONOMER, MetaCyc_FBGN0041087_MONOMER, MetaCyc_FBGN0004625_MONOMER, MetaCyc_FBGN0038008_MONOMER, MetaCyc_FBGN0036836_MONOMER, MetaCyc_FBGN0036837_MONOMER, MetaCyc_FBGN0031566_MONOMER, MetaCyc_FBGN0032402_MONOMER, MetaCyc_FBGN0032845_MONOMER, MetaCyc_FBGN0038398_MONOMER, MetaCyc_FBGN0039470_MONOMER, MetaCyc_FBGN0039471_MONOMER, MetaCyc_FBGN0039472_MONOMER, MetaCyc_FBGN0039473_MONOMER, MetaCyc_FBGN0039474_MONOMER, MetaCyc_FBGN0039475_MONOMER, MetaCyc_FBGN0039476_MONOMER, MetaCyc_FBGN0035697_MONOMER, MetaCyc_FBGN0031405_MONOMER, MetaCyc_FBGN0031990_MONOMER, MetaCyc_FBGN0013310_MONOMER, MetaCyc_FBGN0033075_MONOMER, MetaCyc_FBGN0032482_MONOMER, MetaCyc_FBGN0031948_MONOMER, MetaCyc_FBGN0000024_MONOMER, MetaCyc_FBGN0003656_MONOMER, MetaCyc_FBGN0029689_MONOMER, MetaCyc_FBGN0037759_MONOMER, MetaCyc_FBGN0037842_MONOMER, MetaCyc_FBGN0031735_MONOMER, MetaCyc_FBGN0000536_MONOMER, MetaCyc_FBGN0032955_MONOMER, MetaCyc_FBGN0033844_MONOMER, MetaCyc_FBGN0052699_MONOMER, MetaCyc_FBGN0035231_MONOMER, MetaCyc_FBGN0041342_MONOMER, MetaCyc_FBGN0000303_MONOMER, MetaCyc_FBGN0030670_MONOMER, MetaCyc_FBGN0046710_MONOMER, MetaCyc_FBGN0046707_MONOMER, MetaCyc_FBGN0046708_MONOMER, MetaCyc_FBGN0046712_MONOMER, MetaCyc_FBGN0046709_MONOMER, MetaCyc_FBGN0046711_MONOMER, MetaCyc_FBGN0029720_MONOMER, MetaCyc_FBGN0029761_MONOMER, MetaCyc_FBGN0030013_MONOMER, MetaCyc_FBGN0052741_MONOMER, MetaCyc_FBGN0259161_MONOMER, MetaCyc_FBGN0039655_MONOMER, MetaCyc_FBGN0085404_MONOMER, MetaCyc_FBGN0036053_MONOMER, MetaCyc_FBGN0036184_MONOMER, MetaCyc_FBGN0036366_MONOMER, MetaCyc_FBGN0036545_MONOMER, MetaCyc_FBGN0033170_MONOMER, MetaCyc_FBGN0050184_MONOMER, MetaCyc_FBGN0050503_MONOMER